One subsystem of AGORA2 Enterococcus faecium 9730357 1, a genome-scale metabolic model of Enterococcus faecium 9730357 1, version 2.01: 4 reactions and 2 genes.

1. Chloramphenicol Microbiota nitroreduction
   Chloramphenicol + H+ + NADPH ⇌ H2O + NADP+ + Nitrosochloramphenicol  (cytosol)
   Genes: 1157430.3.83.peg

2. Clonazepam Microbiota nitroreduction
   Clonazepam + 3 H+ + 3 NADPH ⇌ 7-Aminoclonazepam + 2 H2O + 3 NADP+  (cytosol)
   Genes: 1157430.3.83.peg

3. Cytidine Deaminase (Gemcitabine)
   Gemcitabine + H2O + H+ → 2,2-Difluorodeoxyuridine + Ammonium  (cytosol)
   Genes: 1157430.3.208.peg

4. Nitrazepam Microbiota nitroreduction
   3 H+ + 3 NADPH + Nitrazepam, Benzalin, Neozepam ⇌ 7-Amino Nitrozepam + 2 H2O + 3 NADP+  (cytosol)
   Genes: 1157430.3.83.peg

Genes: 1157430.3.83.peg, 1157430.3.208.peg

Subsystem: Drug metabolism